A KEGG organism pathway
Organism: Flaviflexus ciconiae (Prokaryotes > Bacteria > Actinomycetota > Flaviflexus)
The steps and any description are KEGG's general ones. This genome's genes are matched to them by orthology.

[Reaction sequence 1]
(1) D-Fructose 6-phosphate + D-Glyceraldehyde 3-phosphate <=> D-Erythrose 4-phosphate + D-Xylulose 5-phosphate (R01067, EC 2.2.1.1). Catalysed by transketolase: EJ997_03820, EJ997_11785, EJ997_11790.
(2) D-Erythrose 4-phosphate + D-Fructose 6-phosphate <=> Sedoheptulose 7-phosphate + D-Glyceraldehyde 3-phosphate. Sedoheptulose 7-phosphate + D-Glyceraldehyde 3-phosphate <=> D-Erythrose 4-phosphate + D-Fructose 6-phosphate (R08575, EC 2.2.1.2). Catalysed by transaldolase: tal (EJ997_03825), EJ997_04375.
(3) Sedoheptulose 7-phosphate + D-Glyceraldehyde 3-phosphate <=> D-Ribose 5-phosphate + D-Xylulose 5-phosphate (R01641, EC 2.2.1.1). Catalysed by transketolase: EJ997_03820, EJ997_11785, EJ997_11790.
(4) D-Xylulose 5-phosphate <=> D-Ribulose 5-phosphate. D-Ribulose 5-phosphate <=> D-Xylulose 5-phosphate (R01529, EC 5.1.3.1). Catalysed by ribulose-phosphate 3-epimerase: rpe (EJ997_03390).
(5) D-Ribulose 5-phosphate <=> D-Ribose 5-phosphate. D-Ribose 5-phosphate <=> D-Ribulose 5-phosphate (R01056, EC 5.3.1.6). Catalysed by ribose 5-phosphate isomerase A: rpiA (EJ997_12010); ribose 5-phosphate isomerase B: EJ997_07780, EJ997_12640.

[Reaction sequence 2]
(1) Glycine + Lipoylprotein <=> [Protein]-S8-aminomethyldihydrolipoyllysine + CO2 (R03425, EC 1.4.4.2). Catalysed by glycine cleavage system P protein (glycine dehydrogenase): gcvP (EJ997_02455).
(2) [Protein]-S8-aminomethyldihydrolipoyllysine + Tetrahydrofolate <=> Dihydrolipoylprotein + 5,10-Methylenetetrahydrofolate + Ammonia (R04125, EC 2.1.2.10). Catalysed by glycine cleavage system T protein (aminomethyltransferase): gcvT (EJ997_02445).
(3) Dihydrolipoylprotein => Lipoylprotein. Dihydrolipoylprotein + NAD+ <=> Lipoylprotein + NADH + H+ (R03815, EC 1.8.1.4). Catalysed by dihydrolipoyl dehydrogenase: lpdA (EJ997_02250).
(4) From the substrate of step 2: Glycine + Tetrahydrofolate => Ammonia + 5,10-Methylenetetrahydrofolate. Glycine + Tetrahydrofolate + NAD+ <=> 5,10-Methylenetetrahydrofolate + Ammonia + CO2 + NADH + H+ (R01221, EC 1.4.1.27). Catalysed by glycine cleavage system P protein (glycine dehydrogenase): gcvP; dihydrolipoyl dehydrogenase: lpdA; glycine cleavage system T protein (aminomethyltransferase): gcvT; glycine cleavage system H protein: gcvH (EJ997_02450).

[Reaction sequence 3]
(1) 3-Phospho-D-glycerate => 3-Phosphonooxypyruvate. 3-Phospho-D-glycerate + NAD+ <=> 3-Phosphonooxypyruvate + NADH + H+ (R01513, EC 1.1.1.95). Catalysed by D-3-phosphoglycerate dehydrogenase / 2-oxoglutarate reductase: EJ997_01515, EJ997_02750, EJ997_07490.
(2) 3-Phosphonooxypyruvate => O-Phospho-L-serine. O-Phospho-L-serine + 2-Oxoglutarate <=> 3-Phosphonooxypyruvate + L-Glutamate (R04173, EC 2.6.1.52). Catalysed by phosphoserine aminotransferase: EJ997_11105.
(3) O-Phospho-L-serine => L-Serine. O-Phospho-L-serine + H2O <=> L-Serine + Orthophosphate (R00582, EC 3.1.3.3). Catalysed by phosphoserine phosphatase: serB (EJ997_02615).

[Reaction sequence 4]
(1) Oxaloacetate + Acetyl-CoA <=> Citrate. Citrate + CoA <=> Acetyl-CoA + H2O + Oxaloacetate (R00351, EC 2.3.3.1). Catalysed by citrate synthase: EJ997_09320.
(2) Citrate => Isocitrate. Citrate <=> cis-Aconitate + H2O (R01325, EC 4.2.1.3). Catalysed by aconitate hydratase: acnA (EJ997_02575). Then: Isocitrate <=> cis-Aconitate + H2O (R01900, EC 4.2.1.3). Catalysed by aconitate hydratase: acnA. Alternatively: Citrate <=> Isocitrate (R01324, EC 4.2.1.3). Catalysed by aconitate hydratase: acnA.
(3) Isocitrate => 2-Oxoglutarate. Isocitrate + NADP+ <=> Oxalosuccinate + NADPH + H+ (R01899, EC 1.1.1.42). Catalysed by isocitrate dehydrogenase: EJ997_00030. Then: Oxalosuccinate <=> 2-Oxoglutarate + CO2 (R00268, EC 1.1.1.42). Catalysed by isocitrate dehydrogenase: EJ997_00030. Alternatively: Isocitrate + NADP+ <=> 2-Oxoglutarate + CO2 + NADPH + H+ (R00267, EC 1.1.1.42). Catalysed by isocitrate dehydrogenase: EJ997_00030.

[Reaction sequence 5]
(1) L-Serine => O-Acetyl-L-serine. L-Serine + Acetyl-CoA <=> O-Acetyl-L-serine + CoA (R00586, EC 2.3.1.30). Catalysed by serine O-acetyltransferase: cysE (EJ997_06315).
(2) O-Acetyl-L-serine + Hydrogen sulfide => L-Cysteine. O-Acetyl-L-serine + Hydrogen sulfide <=> L-Cysteine + Acetate (R00897, EC 2.5.1.47). Catalysed by cysteine synthase: cysK (EJ997_06310).

[Reaction sequence 6]
(1) Acetyl-CoA <=> Acetyl phosphate. Acetyl-CoA + Orthophosphate <=> CoA + Acetyl phosphate (R00230, EC 2.3.1.8). Catalysed by phosphate acetyltransferase: EJ997_05895.
(2) Acetyl phosphate <=> Acetate. ATP + Acetate <=> ADP + Acetyl phosphate (R00315, EC 2.7.2.1). Catalysed by acetate kinase: EJ997_05900.

[Reaction sequence 7 (genes listed for only part of it)]
(1) CO2 + D-Ribulose 1,5-bisphosphate => 3-Phospho-D-glycerate. D-Ribulose 1,5-bisphosphate + CO2 + H2O <=> 2 3-Phospho-D-glycerate (R00024, EC 4.1.1.39). Catalysed by ribulose-bisphosphate carboxylase large chain: EJ997_05195.
(2) 3-Phospho-D-glycerate <=> 3-Phospho-D-glyceroyl phosphate. ATP + 3-Phospho-D-glycerate <=> ADP + 3-Phospho-D-glyceroyl phosphate (R01512, EC 2.7.2.3). Catalysed by phosphoglycerate kinase: EJ997_03855.
(3) 3-Phospho-D-glyceroyl phosphate <=> D-Glyceraldehyde 3-phosphate. Reaction R01061 or R01063. No gene is listed for this step.
(4) D-Glyceraldehyde 3-phosphate <=> Glycerone phosphate (R01015, EC 5.3.1.1). Catalysed by triosephosphate isomerase (TIM): EJ997_03850.
(5) D-Glyceraldehyde 3-phosphate + Glycerone phosphate <=> D-Fructose 1,6-bisphosphate. D-Fructose 1,6-bisphosphate <=> Glycerone phosphate + D-Glyceraldehyde 3-phosphate (R01068, EC 4.1.2.13). Catalysed by fructose-bisphosphate aldolase, class II: EJ997_04390.
(6) D-Fructose 1,6-bisphosphate => D-Fructose 6-phosphate. D-Fructose 1,6-bisphosphate + H2O <=> D-Fructose 6-phosphate + Orthophosphate (R00762, EC 3.1.3.11). Catalysed by fructose-1,6-bisphosphatase I: EJ997_05200.
(7) D-Fructose 6-phosphate + D-Glyceraldehyde 3-phosphate <=> D-Erythrose 4-phosphate + D-Xylulose 5-phosphate. Reaction R01067 (EJ997_03820, EJ997_11785, EJ997_11790), as in step 1 of reaction sequence 1.
(8) D-Erythrose 4-phosphate + Glycerone phosphate => Sedoheptulose 1,7-bisphosphate. Sedoheptulose 1,7-bisphosphate <=> Glycerone phosphate + D-Erythrose 4-phosphate (R01829, EC 4.1.2.13). Catalysed by fructose-bisphosphate aldolase, class II: EJ997_04390.
(9) From the product of step 7: D-Erythrose 4-phosphate + D-Fructose 6-phosphate <=> Sedoheptulose 7-phosphate + D-Glyceraldehyde 3-phosphate. Reaction R08575 (tal, EJ997_04375), as in step 2 of reaction sequence 1.
(10) From the product of step 8: Sedoheptulose 1,7-bisphosphate => Sedoheptulose 7-phosphate. Reaction R01845. No gene is listed for this step.
(11) Sedoheptulose 7-phosphate + D-Glyceraldehyde 3-phosphate <=> D-Ribose 5-phosphate + D-Xylulose 5-phosphate. Reaction R01641 (EJ997_03820, EJ997_11785, EJ997_11790), as in step 3 of reaction sequence 1.
(12) D-Ribose 5-phosphate <=> D-Ribulose 5-phosphate. Reaction R01056 (rpiA, EJ997_07780, EJ997_12640), as in step 5 of reaction sequence 1.
(13) From the product of step 11: D-Xylulose 5-phosphate <=> D-Ribulose 5-phosphate. Reaction R01529 (rpe), as in step 4 of reaction sequence 1.
(14) D-Ribulose 5-phosphate => D-Ribulose 1,5-bisphosphate. ATP + D-Ribulose 5-phosphate <=> ADP + D-Ribulose 1,5-bisphosphate (R01523, EC 2.7.1.19). Catalysed by phosphoribulokinase: EJ997_05205.

[Reaction sequence 8 (genes listed for only part of it)]
(1) beta-D-Glucose 6-phosphate => D-Glucono-1,5-lactone 6-phosphate. beta-D-Glucose 6-phosphate + NADP+ <=> D-Glucono-1,5-lactone 6-phosphate + NADPH + H+ (R02736, EC 1.1.1.363, 1.1.1.49). Catalysed by glucose-6-phosphate 1-dehydrogenase: EJ997_03490, EJ997_03830. Alternatively: beta-D-Glucose 6-phosphate + NAD+ <=> D-Glucono-1,5-lactone 6-phosphate + NADH + H+ (R10907, EC 1.1.1.363). Catalysed by glucose-6-phosphate 1-dehydrogenase: EJ997_03490, EJ997_03830.
(2) D-Glucono-1,5-lactone 6-phosphate => 6-Phospho-D-gluconate. Reaction R02035. No gene is listed for this step.
(3) 6-Phospho-D-gluconate => D-Ribulose 5-phosphate. 6-Phospho-D-gluconate + NADP+ <=> D-Ribulose 5-phosphate + CO2 + NADPH + H+ (R01528, EC 1.1.1.44). Catalysed by 6-phosphogluconate dehydrogenase: gndA (EJ997_03640). Alternatively: 6-Phospho-D-gluconate + NAD+ <=> D-Ribulose 5-phosphate + CO2 + NADH + H+ (R10221, EC 1.1.1.343). Catalysed by 6-phosphogluconate dehydrogenase: gndA.
(4) D-Ribulose 5-phosphate <=> D-Xylulose 5-phosphate. Reaction R01529 (rpe), as in step 4 of reaction sequence 1.
(5) From the product of step 3: D-Ribulose 5-phosphate <=> D-Ribose 5-phosphate. Reaction R01056 (rpiA, EJ997_07780, EJ997_12640), as in step 5 of reaction sequence 1.
(6) D-Ribose 5-phosphate + D-Xylulose 5-phosphate <=> Sedoheptulose 7-phosphate + D-Glyceraldehyde 3-phosphate. Reaction R01641 (EJ997_03820, EJ997_11785, EJ997_11790), as in step 3 of reaction sequence 1.
(7) Sedoheptulose 7-phosphate + D-Glyceraldehyde 3-phosphate <=> D-Erythrose 4-phosphate + D-Fructose 6-phosphate. Reaction R08575 (tal, EJ997_04375), as in step 2 of reaction sequence 1.
(8) D-Erythrose 4-phosphate + D-Xylulose 5-phosphate <=> D-Fructose 6-phosphate + D-Glyceraldehyde 3-phosphate. Reaction R01067 (EJ997_03820, EJ997_11785, EJ997_11790), as in step 1 of reaction sequence 1.
(9) D-Fructose 6-phosphate <=> alpha-D-Glucose 6-phosphate. alpha-D-Glucose 6-phosphate <=> D-Fructose 6-phosphate (R13199, EC 5.3.1.9). Catalysed by glucose-6-phosphate isomerase: EJ997_05730.
(10) alpha-D-Glucose 6-phosphate <=> beta-D-Glucose 6-phosphate (R02739, EC 5.3.1.9). Catalysed by glucose-6-phosphate isomerase: EJ997_05730.

[Reaction sequence 9 (genes listed for only part of it)]
(1) alpha-D-Glucose => alpha-D-Glucose 6-phosphate. ATP + alpha-D-Glucose <=> ADP + alpha-D-Glucose 6-phosphate (R01786, EC 2.7.1.2). Catalysed by glucokinase: EJ997_07105, EJ997_08890. Alternatively: Polyphosphate + alpha-D-Glucose <=> Polyphosphate + alpha-D-Glucose 6-phosphate (R02189, EC 2.7.1.63). Catalysed by polyphosphate glucokinase: EJ997_00965, EJ997_02180.
(2) alpha-D-Glucose 6-phosphate <=> D-Fructose 6-phosphate. Reaction R13199 (EJ997_05730), as in step 9 of reaction sequence 8.
(3) D-Fructose 6-phosphate => D-Fructose 1,6-bisphosphate. ATP + D-Fructose 6-phosphate <=> ADP + D-Fructose 1,6-bisphosphate (R00756, EC 2.7.1.11). Catalysed by 6-phosphofructokinase 1: EJ997_05740.
(4) D-Fructose 1,6-bisphosphate <=> Glycerone phosphate + D-Glyceraldehyde 3-phosphate. Reaction R01068 (EJ997_04390), as in step 5 of reaction sequence 7.
(5) Glycerone phosphate <=> D-Glyceraldehyde 3-phosphate. Reaction R01015 (EJ997_03850), as in step 4 of reaction sequence 7.
(6) D-Glyceraldehyde 3-phosphate <=> 3-Phospho-D-glyceroyl phosphate. Reaction R01061 or R01063. No gene is listed for this step.
(7) 3-Phospho-D-glyceroyl phosphate <=> 3-Phospho-D-glycerate. Reaction R01512 (EJ997_03855), as in step 2 of reaction sequence 7.
(8) 3-Phospho-D-glycerate <=> 2-Phospho-D-glycerate. 2-Phospho-D-glycerate <=> 3-Phospho-D-glycerate (R01518, EC 5.4.2.11). Catalysed by 2,3-bisphosphoglycerate-dependent phosphoglycerate mutase: EJ997_10745.
(9) 2-Phospho-D-glycerate <=> Phosphoenolpyruvate. 2-Phospho-D-glycerate <=> Phosphoenolpyruvate + H2O (R00658, EC 4.2.1.11). Catalysed by enolase 1/2/3: EJ997_12240.
(10) Phosphoenolpyruvate => Pyruvate. ATP + Pyruvate <=> ADP + Phosphoenolpyruvate (R00200, EC 2.7.1.40). Catalysed by pyruvate kinase: pyk (EJ997_03970).

[Reaction sequence 10 (genes listed for only part of it)]
(1) Acetyl-CoA + Oxaloacetate <=> Citrate. Reaction R00351 (EJ997_09320), as in step 1 of reaction sequence 4.
(2) Citrate => Isocitrate. Reaction R01325 (acnA), as in step 2 of reaction sequence 4. Then: Reaction R01900 (acnA), as in step 2 of reaction sequence 4. Alternatively: Reaction R01324 (acnA), as in step 2 of reaction sequence 4.
(3) Isocitrate => 2-Oxoglutarate. Reaction R01899 (EJ997_00030), as in step 3 of reaction sequence 4. Then: Reaction R00268 (EJ997_00030), as in step 3 of reaction sequence 4. Alternatively: Reaction R00267 (EJ997_00030), as in step 3 of reaction sequence 4.
(4) 2-Oxoglutarate + Enzyme N6-(lipoyl)lysine => [Dihydrolipoyllysine-residue succinyltransferase] S-succinyldihydrolipoyllysine. 2-Oxoglutarate + Thiamin diphosphate <=> 3-Carboxy-1-hydroxypropyl-ThPP + CO2 (R00621, EC 1.2.4.2). Catalysed by multifunctional 2-oxoglutarate metabolism enzyme: EJ997_07065. Then: 3-Carboxy-1-hydroxypropyl-ThPP + Enzyme N6-(lipoyl)lysine <=> [Dihydrolipoyllysine-residue succinyltransferase] S-succinyldihydrolipoyllysine + Thiamin diphosphate (R03316, EC 1.2.4.2). Catalysed by multifunctional 2-oxoglutarate metabolism enzyme: EJ997_07065. Alternatively: 2-Oxoglutarate + Enzyme N6-(lipoyl)lysine <=> [Dihydrolipoyllysine-residue succinyltransferase] S-succinyldihydrolipoyllysine + CO2 (R01700, EC 1.2.4.2). Catalysed by multifunctional 2-oxoglutarate metabolism enzyme: EJ997_07065.
(5) [Dihydrolipoyllysine-residue succinyltransferase] S-succinyldihydrolipoyllysine => Succinyl-CoA + Enzyme N6-(dihydrolipoyl)lysine. Succinyl-CoA + Enzyme N6-(dihydrolipoyl)lysine <=> CoA + [Dihydrolipoyllysine-residue succinyltransferase] S-succinyldihydrolipoyllysine (R02570, EC 2.3.1.61). Catalysed by multifunctional 2-oxoglutarate metabolism enzyme: EJ997_07065.
(6) Enzyme N6-(dihydrolipoyl)lysine => Enzyme N6-(lipoyl)lysine. Enzyme N6-(dihydrolipoyl)lysine + NAD+ <=> Enzyme N6-(lipoyl)lysine + NADH + H+ (R07618, EC 1.8.1.4). Catalysed by dihydrolipoyl dehydrogenase: lpdA.
(7) Succinyl-CoA <=> Succinate. ATP + Succinate + CoA <=> ADP + Orthophosphate + Succinyl-CoA (R00405, EC 6.2.1.5). Catalysed by succinyl-CoA synthetase alpha subunit: sucD (EJ997_05805); succinyl-CoA synthetase beta subunit: EJ997_05810.
(8) Succinate <=> Fumarate. Quinone + Succinate <=> Hydroquinone + Fumarate (R02164, EC 1.3.5.1). Catalysed by succinate dehydrogenase flavoprotein subunit: EJ997_01065, EJ997_02115; succinate dehydrogenase iron-sulfur subunit: EJ997_01070, EJ997_02120; succinate dehydrogenase cytochrome b subunit: EJ997_01060, EJ997_02110.
(9) Fumarate <=> (S)-Malate. (S)-Malate <=> Fumarate + H2O (R01082, EC 4.2.1.2). Catalysed by fumarate hydratase, class II: EJ997_01145.
(10) (S)-Malate => Oxaloacetate. Reaction R00342 or R00361. No gene is listed for this step.

[Reaction sequence 11 (genes listed for only part of it)]
(1) D-Gluconic acid => 2-Dehydro-3-deoxy-D-gluconate. Reaction R01538. No gene is listed for this step.
(2) 2-Dehydro-3-deoxy-D-gluconate => 2-Dehydro-3-deoxy-6-phospho-D-gluconate. ATP + 2-Dehydro-3-deoxy-D-gluconate <=> ADP + 2-Dehydro-3-deoxy-6-phospho-D-gluconate (R01541, EC 2.7.1.45). Catalysed by 2-dehydro-3-deoxygluconokinase: EJ997_03645, EJ997_07740, EJ997_07750.
(3) 2-Dehydro-3-deoxy-6-phospho-D-gluconate <=> D-Glyceraldehyde 3-phosphate + Pyruvate (R05605, EC 4.1.2.14). Catalysed by 2-dehydro-3-deoxyphosphogluconate aldolase / (4S)-4-hydroxy-2-oxoglutarate aldolase: eda (EJ997_07745), eda (EJ997_07755).
(4) D-Glyceraldehyde 3-phosphate <=> 3-Phospho-D-glyceroyl phosphate. Reaction R01061 or R01063. No gene is listed for this step.
(5) 3-Phospho-D-glyceroyl phosphate <=> 3-Phospho-D-glycerate. Reaction R01512 (EJ997_03855), as in step 2 of reaction sequence 7.

[Reaction sequence 12 (genes listed for only part of it)]
(1) Phosphoenolpyruvate => Oxaloacetate. Orthophosphate + Oxaloacetate <=> H2O + Phosphoenolpyruvate + CO2 (R00345, EC 4.1.1.31). Catalysed by phosphoenolpyruvate carboxylase: EJ997_10985.
(2) Oxaloacetate <=> (S)-Malate. Reaction R00343. No gene is listed for this step.
(3) (S)-Malate <=> Pyruvate + CO2. Reaction R00216. No gene is listed for this step.
(4) Pyruvate => Phosphoenolpyruvate. ATP + Pyruvate + Orthophosphate <=> AMP + Phosphoenolpyruvate + Diphosphate (R00206, EC 2.7.9.1). Catalysed by pyruvate, orthophosphate dikinase: EJ997_07785.

[Further reactions]
- Acetyl-CoA => Malonyl-CoA. ATP + Acetyl-CoA + HCO3- <=> ADP + Orthophosphate + Malonyl-CoA (R00742, EC 6.4.1.2). Catalysed by acetyl-CoA/propionyl-CoA/long-chain acyl-CoA carboxylase, biotin carboxylase, biotin carboxyl carrier protein: EJ997_08735.
- Propanoyl-CoA => (S)-Methylmalonyl-CoA. ATP + Propanoyl-CoA + HCO3- <=> ADP + Orthophosphate + (S)-Methylmalonyl-CoA (R01859, EC 6.4.1.3). Catalysed by propionyl-CoA carboxylase beta subunit: EJ997_08740; acetyl-CoA/propionyl-CoA/long-chain acyl-CoA carboxylase, biotin carboxylase, biotin carboxyl carrier protein: EJ997_08735.
- Acetoacetyl-CoA <=> Acetyl-CoA. 2 Acetyl-CoA <=> CoA + Acetoacetyl-CoA (R00238, EC 2.3.1.9). Catalysed by acetyl-CoA C-acetyltransferase: EJ997_09815.
- D-Ribulose 1,5-bisphosphate => 2-Phosphoglycolate + 3-Phospho-D-glycerate. D-Ribulose 1,5-bisphosphate + Oxygen <=> 3-Phospho-D-glycerate + 2-Phosphoglycolate (R03140, EC 4.1.1.39). Catalysed by ribulose-bisphosphate carboxylase large chain: EJ997_05195.
- Hydrogen peroxide => Oxygen. 2 Hydrogen peroxide <=> Oxygen + 2 H2O (R00009, EC 1.11.1.6). Catalysed by catalase: EJ997_12020.
- Glycine => L-Serine. 5,10-Methylenetetrahydrofolate + Glycine + H2O <=> Tetrahydrofolate + L-Serine (R00945, EC 2.1.2.1). Catalysed by glycine hydroxymethyltransferase: EJ997_05690.
- Acetate => Acetyl-CoA. ATP + Acetate + CoA <=> AMP + Diphosphate + Acetyl-CoA (R00235, EC 6.2.1.1). Catalysed by acetyl-CoA synthetase: acs (EJ997_02965).
- Formate + Tetrahydrofolate => 10-Formyltetrahydrofolate. Tetrahydrofolate + Formate + ATP <=> ADP + Orthophosphate + 10-Formyltetrahydrofolate (R00943, EC 6.3.4.3). Catalysed by formate--tetrahydrofolate ligase: EJ997_07795.
- 10-Formyltetrahydrofolate => 5,10-Methenyltetrahydrofolate. 5,10-Methenyltetrahydrofolate + H2O <=> 10-Formyltetrahydrofolate + H+ (R01655, EC 3.5.4.9). Catalysed by methylenetetrahydrofolate dehydrogenase (NADP+) / methenyltetrahydrofolate cyclohydrolase: EJ997_05685.
- 5,10-Methenyltetrahydrofolate => 5,10-Methylenetetrahydrofolate. 5,10-Methylenetetrahydrofolate + NADP+ <=> 5,10-Methenyltetrahydrofolate + NADPH (R01220, EC 1.5.1.5). Catalysed by methylenetetrahydrofolate dehydrogenase (NADP+) / methenyltetrahydrofolate cyclohydrolase: EJ997_05685.
- Propanoyl-CoA => Propenoyl-CoA. Propanoyl-CoA + Oxygen <=> Propenoyl-CoA + Hydrogen peroxide (R12356, EC 1.3.3.6). Catalysed by acyl-CoA oxidase: EJ997_09805.
- 3-Oxopropanoate => Acetyl-CoA. 3-Oxopropanoate + CoA + NAD+ <=> Acetyl-CoA + CO2 + NADH + H+ (R00705, EC 1.2.1.18, 1.2.1.27). Catalysed by malonate-semialdehyde dehydrogenase (acetylating) / methylmalonate-semialdehyde dehydrogenase: EJ997_04345.
- 3-Oxopropanoate => Acetyl-CoA. 3-Oxopropanoate + CoA + NADP+ <=> Acetyl-CoA + CO2 + NADPH + H+ (R00706, EC 1.2.1.18). Catalysed by malonate-semialdehyde dehydrogenase (acetylating) / methylmalonate-semialdehyde dehydrogenase: EJ997_04345.
- D-Ribose 5-phosphate <=> 5-Phospho-alpha-D-ribose 1-diphosphate. ATP + D-Ribose 5-phosphate <=> AMP + 5-Phospho-alpha-D-ribose 1-diphosphate (R01049, EC 2.7.6.1). Catalysed by ribose-phosphate pyrophosphokinase: EJ997_12215.
- (Z)-But-2-ene-1,2,3-tricarboxylate <=> (2S,3R)-3-Hydroxybutane-1,2,3-tricarboxylate. (2S,3R)-3-Hydroxybutane-1,2,3-tricarboxylate <=> (Z)-But-2-ene-1,2,3-tricarboxylate + H2O (R04425, EC 4.2.1.99). Catalysed by aconitate hydratase A / 2-methylisocitrate dehydratase: acnA.
- Pyruvate => Acetyl-CoA. Pyruvate + CoA + NAD+ <=> Acetyl-CoA + CO2 + NADH + H+ (R00209, EC 1.2.1.104). Catalysed by pyruvate dehydrogenase E1 component: aceE (EJ997_01980); dihydrolipoyl dehydrogenase: lpdA; pyruvate dehydrogenase E2 component (dihydrolipoyllysine-residue acetyltransferase): sucB (EJ997_02245).
- Butanoyl-CoA => Crotonoyl-CoA. Butanoyl-CoA + FAD <=> FADH2 + Crotonoyl-CoA (R01175, EC 1.3.3.6). Catalysed by acyl-CoA oxidase: EJ997_09805.
- 2-Oxoglutarate => Succinyl-CoA. 2-Oxoglutarate + CoA + NAD+ <=> Succinyl-CoA + CO2 + NADH + H+ (R08549, EC 1.2.1.105). Catalysed by dihydrolipoyl dehydrogenase: lpdA; multifunctional 2-oxoglutarate metabolism enzyme: EJ997_07065.
- alpha-D-Glucose 6-phosphate <=> beta-D-Fructose 6-phosphate (R02740, EC 5.3.1.9). Catalysed by glucose-6-phosphate isomerase: EJ997_05730.
- L-Serine => Ammonia + Pyruvate. L-Serine <=> Pyruvate + Ammonia (R00220, EC 4.3.1.17). Catalysed by L-serine dehydratase: EJ997_09340.
- Ammonia => Carbamoyl phosphate. ATP + Ammonia + HCO3- <=> ADP + Carbamoyl phosphate + H2O (R00150, EC 2.7.2.2). Catalysed by carbamate kinase: arcC (EJ997_09990).

The pathway described above: Carbon metabolism - Flaviflexus ciconiae
KEGG pathway flh01200
Class: Pathway map

[Modules complete in this genome]
- Serine biosynthesis, glycerate-3P => serine (M00020)
- Cysteine biosynthesis, serine => cysteine (M00021)
- Citrate cycle, first carbon oxidation, oxaloacetate => 2-oxoglutarate (M00010)
- PRPP biosynthesis, ribose-5P => PRPP (M00005)
- Pentose phosphate pathway, non-oxidative phase, fructose-6P => ribose-5P (M00007)
- Glycine cleavage system (M00621)
- Phosphate acetyltransferase-acetate kinase pathway, acetyl-CoA => acetate (M00579)
- Pyruvate oxidation, pyruvate => acetyl-CoA (M00307)
